One subsystem of Path2Models BMID000000141894, a genome-scale metabolic model of Clostridium difficile (strain R20291): 74 reactions and 86 genes.
The model assigns no subsystems; reactions are grouped by the KEGG pathway of their KEGG reaction, so a group may be only a fragment of its pathway. Arrows are two-way because the pipeline did not curate directions.

reaction | equation | compartment | EC | gene rule | PMID
ATP:UMP phosphotransferase | UDP + ADP ⇌ ATP + UMP(2-) | intracellular | 2.7.4.14, 2.7.4.22, 2.7.4.25, 2.7.4.4 | CDR20291_2045 or CDR20291_1711 or MetaCyc_GJP4_1792_MONOMER or MetaCyc_GJP4_2123_MONOMER | -
UMP:diphosphate phospho-alpha-D-ribosyltransferase | uracil + 5-phosphoribosyl diphosphate ⇌ diphosphate(3-) + UMP(2-) | intracellular | 2.4.2.9 | CDR20291_2482 or CDR20291_3315 or MetaCyc_GJP4_2559_MONOMER or MetaCyc_GJP4_3399_MONOMER | -
Orotidine-5'-phosphate:diphosphate phospho-alpha-D-ribosyl-transferase | orotate + 5-phosphoribosyl diphosphate ⇌ diphosphate(3-) + orotidine 5'-phosphate(3-) | intracellular | 2.4.2.10 | CDR20291_0188 or MetaCyc_GJP4_259_MONOMER | -
orotidine-5'-phosphate carboxy-lyase (UMP-forming) | H(+) + orotidine 5'-phosphate(3-) ⇌ CO(2) + UMP(2-) | intracellular | 4.1.1.23 | CDR20291_3430 or MetaCyc_GJP4_3517_MONOMER | -
N-Carbamoyl-beta-alanine amidohydrolase | 2 H(+) + H2O + N-carbamoyl-beta-alaninate ⇌ CO(2) + beta-alanine zwitterion + NH4(+) | intracellular | 3.5.1.6 | - | -
Cytidine aminohydrolase | H(+) + H2O + cytidine ⇌ NH4(+) + uridine | intracellular | 3.5.4.5 | CDR20291_2330 or MetaCyc_GJP4_786_MONOMER or MetaCyc_GJP4_2407_MONOMER | -
dCMP aminohydrolase | H(+) + H2O + dCMP(2-) ⇌ NH4(+) + dUMP | intracellular | 3.5.4.12, 3.5.4.14 | CDR20291_1819 or CDR20291_3313 or MetaCyc_GJP4_786_MONOMER | -
5,10-methylenetetrahydrofolate,NADPH:dUMP C-methyltransferase | H(+) + (6R)-5,10-methylenetetrahydrofolate + dUMP + NADPH ⇌ dTMP + NADP(+) + (6S)-5,6,7,8-tetrahydrofolate | intracellular | 2.1.1.148 | CDR20291_0047 | -
5,10-Methylenetetrahydrofolate:dUMP C-methyltransferase | (6R)-5,10-methylenetetrahydrofolate + dUMP ⇌ dTMP + dihydrofolate(2-) | intracellular | 2.1.1.45 | CDR20291_0043 or MetaCyc_GJP4_95_MONOMER or MetaCyc_GJP4_99_MONOMER | -
ATP:dTMP phosphotransferase | dTDP + ADP ⇌ dTMP + ATP | intracellular | 2.7.4.12, 2.7.4.9 | CDR20291_3385 or MetaCyc_GJP4_3469_MONOMER | -
ATP:thymidine 5'-phosphotransferase | H(+) + dTMP + ADP ⇌ ATP + thymidine | intracellular | 2.7.1.21 | - | -
thymidine:phosphate deoxy-alpha-D-ribosyltransferase | thymidine + phosphate ⇌ thymine + 2-deoxy-alpha-D-ribose 1-phosphate(2-) | intracellular | 2.4.2.2, 2.4.2.4 | MetaCyc_GJP4_1143_MONOMER | -
deoxyuridine:orthophosphate 2-deoxy-D-ribosyltransferase | 2'-deoxyuridine + phosphate ⇌ uracil + 2-deoxy-alpha-D-ribose 1-phosphate(2-) | intracellular | 2.4.2.1, 2.4.2.2, 2.4.2.23, 2.4.2.4 | CDR20291_1062 or MetaCyc_GJP4_1143_MONOMER | -
5,6-Dihydrouracil:NADP+ oxidoreductase | H(+) + uracil + NADPH ⇌ NADP(+) + 5,6-dihydrouracil | intracellular | 1.3.1.1, 1.3.1.2 | - | -
5,6-Dihydrouracil amidohydrolase | H2O + 5,6-dihydrouracil ⇌ H(+) + N-carbamoyl-beta-alaninate | intracellular | 3.5.2.2 | CDR20291_1990 or CDR20291_3034 or MetaCyc_GJP4_1698_MONOMER or MetaCyc_GJP4_2068_MONOMER or MetaCyc_GJP4_3114_MONOMER | -
NADPH:oxidized-thioredoxin oxidoreductase | H(+) + thioredoxin disulfide + NADPH ⇌ thioredoxin + NADP(+) | intracellular | 1.6.4.5, 1.8.1.9 | CDR20291_1589 or CDR20291_2024 or CDR20291_2243 or MetaCyc_GJP4_1670_MONOMER or MetaCyc_GJP4_2102_MONOMER or MetaCyc_GJP4_2320_MONOMER | -
5,6-Dihydrothymine:NADP+ oxidoreductase | H(+) + thymine + NADPH ⇌ NADP(+) + 5,6-dihydrothymine | intracellular | 1.3.1.2 | - | -
5,6-Dihydrothymine amidohydrolase | H2O + 5,6-dihydrothymine ⇌ H(+) + 3-ureido-isobutyrate | intracellular | 3.5.2.2 | CDR20291_1990 or CDR20291_3034 or MetaCyc_GJP4_1698_MONOMER or MetaCyc_GJP4_2068_MONOMER or MetaCyc_GJP4_3114_MONOMER | -
2'-Deoxyuridine 5'-diphosphate:oxidized-thioredoxin 2'-oxidoreductase | thioredoxin + UDP ⇌ thioredoxin disulfide + H2O + dUDP | intracellular | 1.17.4.1 | CDR20291_1101 or CDR20291_2829 or CDR20291_2830 or MetaCyc_GJP4_2909_MONOMER or MetaCyc_GJP4_2910_MONOMER | -
dUTP:uridine 5'-phosphotransferase | 2 H(+) + dUDP + UMP(2-) ⇌ uridine + dUTP(3-) | intracellular | 2.7.1.48 | CDR20291_0482 | -
dUTP:cytidine 5'-phosphotransferase | 2 H(+) + CMP + dUDP ⇌ cytidine + dUTP(3-) | intracellular | 2.7.1.48 | CDR20291_0482 | -
ATP:cytidine 5'-phosphotransferase | H(+) + CMP + ADP ⇌ ATP + cytidine | intracellular | 2.7.1.-, 2.7.1.48, 2.7.1.76 | CDR20291_0482 | -
UTP:cytidine 5'-phosphotransferase | 2 H(+) + UDP + CMP ⇌ UTP (3-) + cytidine | intracellular | 2.7.1.48 | CDR20291_0482 | -
GTP:cytidine 5'-phosphotransferase | H(+) + cytidine + GTP ⇌ H(+) + GDP(2-) + CMP | intracellular | 2.7.1.-, 2.7.1.48 | CDR20291_0482 | -
GTP:uridine 5'-phosphotransferase | H(+) + uridine + GTP ⇌ H(+) + GDP(2-) + UMP(2-) | intracellular | 2.7.1.48 | CDR20291_0482 or MetaCyc_GJP4_556_MONOMER | -
ATP:uridine 5'-phosphotransferase | H(+) + ADP + UMP(2-) ⇌ uridine + ATP | intracellular | 2.7.1.48 | CDR20291_0482 or MetaCyc_GJP4_556_MONOMER | -
UTP:uridine 5'-phosphotransferase | 2 H(+) + UDP + UMP(2-) ⇌ UTP (3-) + uridine | intracellular | 2.7.1.48 | CDR20291_0482 | -
ITP:uridine 5'-phosphotransferase | 2 H(+) + UMP(2-) + IDP ⇌ uridine + ITP(3-) | intracellular | 2.7.1.48 | CDR20291_0482 | -
ITP:cytidine 5'-phosphotransferase | 2 H(+) + CMP + IDP ⇌ cytidine + ITP(3-) | intracellular | 2.7.1.48 | CDR20291_0482 | -
dATP:cytidine 5'-phosphotransferase | H(+) + CMP + dADP ⇌ dATP + cytidine | intracellular | 2.7.1.48 | CDR20291_0482 | -
dGTP:cytidine 5'-phosphotransferase | 2 H(+) + CMP + dGDP ⇌ cytidine + dGTP(3-) | intracellular | 2.7.1.48 | CDR20291_0482 | -
dTTP:cytidine 5'-phosphotransferase | 2 H(+) + dTDP + CMP ⇌ cytidine + dTTP(3-) | intracellular | 2.7.1.48 | CDR20291_0482 | -
dCTP:cytidine 5'-phosphotransferase | 2 H(+) + CMP + dCDP ⇌ cytidine + dCTP(3-) | intracellular | 2.7.1.48 | CDR20291_0482 | -
Cytidine:orthophosphate alpha-D-ribosyltransferase | cytidine + phosphate ⇌ alpha-D-ribose 1-phosphate(2-) + cytosine | intracellular | 2.4.2.2 | CDR20291_1063 | -
Cytidine ribohydrolase | H2O + cytidine ⇌ beta-D-ribose + cytosine | intracellular | 3.2.2.1, 3.2.2.3, 3.2.2.8 | CDR20291_1063 | -
Cytosine aminohydrolase | H(+) + H2O + cytosine ⇌ NH4(+) + uracil | intracellular | 3.5.4.1 | MetaCyc_GJP4_9_MONOMER | -
Deoxycytidine aminohydrolase | H(+) + H2O + 2'-deoxycytidine ⇌ NH4(+) + 2'-deoxyuridine | intracellular | 3.5.4.14, 3.5.4.5 | CDR20291_2330 or MetaCyc_GJP4_3397_MONOMER | -
dCTP aminohydrolase | H(+) + H2O + dCTP(3-) ⇌ NH4(+) + dUTP(3-) | intracellular | 3.5.4.13, 3.5.4.14 | MetaCyc_GJP4_3397_MONOMER | -
2'-Deoxyuridine 5'-triphosphate:oxydized-thioredoxin 2'-oxidoreductase | thioredoxin disulfide + H2O + dUTP(3-) ⇌ UTP (3-) + thioredoxin | intracellular | 1.17.4.2 | CDR20291_0106 | -
2'-Deoxyuridine 5'-triphosphate:oxydized-thioredoxin 2'-oxidoreductase | thioredoxin + CTP(3-) ⇌ thioredoxin disulfide + H2O + dCTP(3-) | intracellular | 1.17.4.2 | CDR20291_0106 | -
dCTP:uridine 5'-phosphotransferase | 2 H(+) + dCDP + UMP(2-) ⇌ uridine + dCTP(3-) | intracellular | 2.7.1.48 | CDR20291_0482 | -
Deoxycytidine triphosphate:DNA deoxynucleotidyltransferase (DNA-directed) | diphosphate(3-) + DNA ⇌ dCTP(3-) + DNA | intracellular | 2.7.7.7 | CDR20291_0005 or CDR20291_0964 or CDR20291_1146 or CDR20291_2284 or CDR20291_2367 or CDR20291_3218 or CDR20291_3384 | -
ATP:dCDP phosphotransferase | H(+) + ATP + dCDP ⇌ dCTP(3-) + ADP | intracellular | 2.7.4.6 | - | -
deoxythymidine triphosphate:DNA deoxynucleotidyltransferase (DNA-directed) | diphosphate(3-) + DNA ⇌ dTTP(3-) + DNA | intracellular | 2.7.7.7 | CDR20291_0005 or CDR20291_0964 or CDR20291_1146 or CDR20291_2284 or CDR20291_2367 or CDR20291_3218 or CDR20291_3384 | -
dTTP:uridine 5'-phosphotransferase | 2 H(+) + dTDP + UMP(2-) ⇌ uridine + dTTP(3-) | intracellular | 2.7.1.48 | CDR20291_0482 | -
ATP:dTDP phosphotransferase | H(+) + dTDP + ATP ⇌ dTTP(3-) + ADP | intracellular | 2.7.4.6 | - | -
dATP:uridine 5'-phosphotransferase | H(+) + dADP + UMP(2-) ⇌ dATP + uridine | intracellular | 2.7.1.48 | CDR20291_0482 | -
dGTP:uridine 5'-phosphotransferase | 2 H(+) + dGDP + UMP(2-) ⇌ uridine + dGTP(3-) | intracellular | 2.7.1.48 | CDR20291_0482 | -
Uridine:phosphate alpha-D-ribosyltransferase | uridine + phosphate ⇌ uracil + alpha-D-ribose 1-phosphate(2-) | intracellular | 2.4.2.2, 2.4.2.3 | MetaCyc_GJP4_1143_MONOMER | -
uracil hydro-lyase (adding D-ribose 5-phosphate;pseudouridine-5'-phosphate-forming) | H2O + pseudouridine 5'-phosphate(2-) ⇌ uracil + D-ribose 5-phosphate | intracellular | 3.2.-.-, 4.2.1.70 | MetaCyc_GJP4_995_MONOMER or MetaCyc_GJP4_2560_MONOMER or MetaCyc_GJP4_3507_MONOMER | -
2'-Deoxycytidine diphosphate:oxidized-thioredoxin 2'-oxidoreductase | thioredoxin + CDP ⇌ thioredoxin disulfide + H2O + dCDP | intracellular | 1.17.4.1 | CDR20291_1101 or CDR20291_2829 or CDR20291_2830 or MetaCyc_GJP4_1181_MONOMER or MetaCyc_GJP4_2909_MONOMER or MetaCyc_GJP4_2910_MONOMER | -
ATP:dCMP phosphotransferase | dCDP + ADP ⇌ dCMP(2-) + ATP | intracellular | 2.7.4.14, 2.7.4.25, 2.7.4.- | CDR20291_1711 or MetaCyc_GJP4_1792_MONOMER | -
dCDP nucleotidohydrolase | H2O + dCDP ⇌ H(+) + dCMP(2-) + phosphate | intracellular | 3.6.1.12, 3.6.1.15, 3.6.1.19, 3.6.1.6, 3.6.1.9 | CDR20291_1711 | -
UTP:RNA uridylyltransferase | diphosphate(3-) + A 3'-phosphopolynucleotide ⇌ UTP (3-) + A 3'-phosphopolynucleotide | intracellular | 2.7.7.48, 2.7.7.52, 2.7.7.6 | CDR20291_0060 or CDR20291_0061 or CDR20291_0096 or CDR20291_2474 | -
polyribonucleotide:phosphate uridylyltransferase | UDP + A 3'-phosphopolynucleotide ⇌ A 3'-phosphopolynucleotide + phosphate | intracellular | 2.7.7.8 | CDR20291_1159 | -
CTP:RNA cytidylyltransferase (DNA-directed) | A 3'-phosphopolynucleotide + CTP(3-) ⇌ diphosphate(3-) + A 3'-phosphopolynucleotide | intracellular | 2.7.7.48, 2.7.7.6 | CDR20291_0060 or CDR20291_0061 or CDR20291_0096 or CDR20291_2474 | -
polyribonucleotide:phosphate cytidylyltransferase | CDP + A 3'-phosphopolynucleotide ⇌ A 3'-phosphopolynucleotide + phosphate | intracellular | 2.7.7.8 | CDR20291_1159 | -
dUTP nucleotidohydrolase | H2O + dUTP(3-) ⇌ H(+) + diphosphate(3-) + dUMP | intracellular | 3.6.1.19, 3.6.1.23 | CDR20291_2293 or MetaCyc_GJP4_2370_MONOMER | -
ATP:dUMP phosphotransferase | dUDP + ADP ⇌ dUMP + ATP | intracellular | 2.7.4.14, 2.7.4.22, 2.7.4.25, 2.7.4.4, 2.7.4.9, 2.7.4.- | CDR20291_3385 | -
UTP:L-glutamine amido-ligase (ADP-forming) | 2 H(+) + CTP(3-) + ADP + L-glutamate + phosphate ⇌ UTP (3-) + H2O + ATP + L-glutamine zwitterion | intracellular | 6.3.4.2 | - | -
hydrogen-carbonate:L-glutamine amido-ligase (ADP-forming, carbamate-phosphorylating) | H2O + 2 ATP + L-glutamine zwitterion + bicarbonate ⇌ 2 H(+) + carbamoyl phosphate(2-) + 2 ADP + L-glutamate + phosphate | intracellular | 6.3.5.5 | CDR20291_3426 or CDR20291_3427 or CDR20291_3428 or CDR20291_3429 or MetaCyc_GJP4_316_MONOMER or MetaCyc_GJP4_3513_MONOMER or MetaCyc_GJP4_3514_MONOMER or MetaCyc_GJP4_3515_MONOMER or MetaCyc_GJP4_3516_MONOMER | -
carbamoyl-phosphate:L-aspartate carbamoyltransferase | H(+) + N-carbamoyl-L-aspartate(2-) + phosphate ⇌ carbamoyl phosphate(2-) + L-aspartate(1-) | intracellular | 2.1.3.2 | CDR20291_0185 or MetaCyc_GJP4_256_MONOMER | -
UTP phosphohydrolase | H(+) + H(+) + UDP + phosphate ⇌ UTP (3-) + H2O | intracellular | 3.1.3.31, 3.1.3.8, 3.6.1.15, 3.6.1.28, 3.6.1.3, 3.6.1.39, 3.6.1.5, 3.6.1.6, 3.6.1.9, 3.6.3.44, 3.6.4.1, 3.6.4.12, 3.6.4.13, 3.6.4.2, 3.6.4.8, 3.6.4.9 | - | -
ATP:dUDP phosphotransferase | H(+) + ATP + dUDP ⇌ dUTP(3-) + ADP | intracellular | 2.7.4.6 | - | -
UDP phosphohydrolase | UDP + H2O ⇌ H(+) + UMP(2-) + phosphate | intracellular | 3.1.3.31, 3.6.1.15, 3.6.1.22, 3.6.1.42, 3.6.1.5, 3.6.1.6, 3.6.1.9, 3.6.4.9 | - | -
(S)-dihydroorotate:fumarate oxidoreductase | orotate + succinate(2-) ⇌ (S)-dihydroorotate + fumarate(2-) | intracellular | 1.3.98.1 | CDR20291_0187 or CDR20291_1984 or MetaCyc_GJP4_2062_MONOMER or MetaCyc_GJP4_3115_MONOMER | -
(S)-dihydroorotate amidohydrolase | H2O + (S)-dihydroorotate ⇌ H(+) + N-carbamoyl-L-aspartate(2-) | intracellular | 3.5.2.3 | CDR20291_1375 or CDR20291_3502 or MetaCyc_GJP4_1455_MONOMER or MetaCyc_GJP4_3590_MONOMER | -
(S)-dihydroorotate:quinone oxidoreductase | orotate + a quinol ⇌ a quinone + (S)-dihydroorotate | intracellular | 1.3.5.2 | CDR20291_0187 or CDR20291_1984 | -
(S)-dihydroorotate:NAD+ oxidoreductase | H(+) + NADH(2-) + orotate ⇌ (S)-dihydroorotate + NAD(+) | intracellular | 1.3.1.14, 1.3.3.2, 1.3.99.11 | CDR20291_0187 or CDR20291_1984 or MetaCyc_GJP4_257_MONOMER or MetaCyc_GJP4_258_MONOMER or MetaCyc_GJP4_2062_MONOMER or MetaCyc_GJP4_3115_MONOMER | -
ATP:pseudouridine 5'-phosphotransferase | H(+) + pseudouridine 5'-phosphate(2-) + ADP ⇌ ATP + pseudouridine | intracellular | 2.7.1.83 | - | -
ATP:CMP phosphotransferase | CDP + ADP ⇌ ATP + CMP | intracellular | 2.7.4.14, 2.7.4.25, 2.7.4.3 | CDR20291_1711 or MetaCyc_GJP4_1792_MONOMER | -
ATP:CDP phosphotransferase | H(+) + CDP + ATP ⇌ CTP(3-) + ADP | intracellular | 2.7.4.3, 2.7.4.6 | - | -
CTP phosphohydrolase | H2O + CTP(3-) ⇌ H(+) + CDP + phosphate | intracellular | 3.1.3.2, 3.1.3.8, 3.1.4.16, 3.1.4.37, 3.6.1.15, 3.6.1.28, 3.6.1.3, 3.6.1.5, 3.6.1.6, 3.6.1.9, 3.6.3.44, 3.6.4.1, 3.6.4.12, 3.6.4.13, 3.6.4.2, 3.6.4.8, 3.6.4.9 | - | -
CDP phosphohydrolase | H2O + CDP ⇌ H(+) + CMP + phosphate | intracellular | 3.1.3.2, 3.1.3.31, 3.1.4.16, 3.1.4.37, 3.6.1.15, 3.6.1.5, 3.6.1.6, 3.6.1.9, 3.6.4.9 | - | -

Subsystem: Pyrimidine metabolism